Reactions with no subsystem in Thermococcus sp. (strain CGMCC 1.5172 / 4557) (part 2 of 2)
Subsystem of Path2Models BMID000000140922, a genome-scale metabolic model of Thermococcus sp. (strain CGMCC 1.5172 / 4557). It holds 254 reactions and 232 genes.

- H2O + dATP + an oxidized flavodoxin ⇌ ATP + a reduced flavodoxin in the intracellular. MNXR24365_i, no gene assigned.
- H2O + dCTP(3-) + an oxidized flavodoxin ⇌ a reduced flavodoxin + CTP(3-) in the intracellular. MNXR24363_i, no gene assigned.
- H2O + an oxidized flavodoxin + dUTP(3-) ⇌ UTP (3-) + a reduced flavodoxin in the intracellular. MNXR24364_i, no gene assigned.
- ATP + a tRNA precursor + 2 CTP(3-) ⇌ 3 diphosphate(3-) + a tRNA containing a 3' CCA end in the intracellular. MNXR24844_i (EC 2.7.7.72), encoded by MetaCyc_GHEX_1250_MONOMER.
- diphosphate(3-) + AMP + deoxyribonucleotide ⇌ deoxyribonucleotide + ATP + (deoxynucleotides)(m) in the intracellular. MNXR61937_i (EC 6.5.1.1), encoded by MetaCyc_GHEX_1604_MONOMER.
- H(+) + 2 phosphate ⇌ diphosphate(3-) + H2O in the intracellular. diphosphate phosphohydrolase (EC 3.6.1.1), encoded by MetaCyc_GHEX_1149_MONOMER.
- diphosphate(3-) + RNA ⇌ RNA + ribonucleoside triphosphate in the intracellular. MNXR14612_i (EC 2.7.7.48, 2.7.7.6), encoded by MetaCyc_GHEX_585_MONOMER or MetaCyc_GHEX_637_MONOMER or MetaCyc_GHEX_668_MONOMER or MetaCyc_GHEX_800_MONOMER or MetaCyc_GHEX_801_MONOMER or MetaCyc_GHEX_802_MONOMER or MetaCyc_GHEX_803_MONOMER or MetaCyc_GHEX_954_MONOMER or MetaCyc_GHEX_956_MONOMER or MetaCyc_GHEX_961_MONOMER or MetaCyc_GHEX_1150_MONOMER or MetaCyc_GHEX_1151_MONOMER.
- H(+) + ATP + ribonucleoside diphosphate ⇌ ribonucleoside triphosphate + ADP in the intracellular. ATP:nucleoside-diphosphate phosphotransferase (EC 2.7.4.6), encoded by MetaCyc_GHEX_42_MONOMER.
- diphosphate(3-) + Cyclic-Phosphate-Terminated-RNAs + AMP ⇌ 3-Prime-Phosphate-Terminated-RNAs + ATP in the intracellular. MNXR20777_i (EC 6.5.1.4), encoded by MetaCyc_GHEX_1024_MONOMER.
- 2-Amino-4-hydroxy-6-hydroxymethyl-7,8-dihydropteridine diphosphate + 4-(β-D-ribofuranosyl)aminobenzene-5'-phosphate ⇌ 2 H(+) + diphosphate(3-) + 7,8-H2pterin-6-yl-methyl-4-(β-D-ribofuranosyl)aminobenzene 5'-phosphate in the intracellular. MNXR55232_i, encoded by MetaCyc_GHEX_661_MONOMER.
- H(+) + ATP + coenzyme gamma-F420-2(4-) ⇌ H(+) + diphosphate(3-) + coenzyme F390 (adenosine) in the intracellular. MNXR55148_i, encoded by MetaCyc_GHEX_290_MONOMER.
- H2O + GTP ⇌ H(+) + diphosphate(3-) + 7,8-dihydro-D-neopterin 2',3'-cyclic phosphate(1-) + formate in the intracellular. MNXR20824_i (EC 3.5.4.n2), encoded by MetaCyc_GHEX_219_MONOMER.
- H2O + 7,8-dihydro-D-neopterin 2',3'-cyclic phosphate(1-) ⇌ H(+) + 7,8-dihydroneopterin 2'-phosphate in the intracellular. MNXR22084_i, no gene assigned.
- phosphate + 7,8-dihydroneopterin ⇌ 7,8-dihydroneopterin 2'-phosphate + H2O in the intracellular. MNXR22085_i (EC 3.6.1.-), no gene assigned.
- H2O + 7,8-dihydro-D-neopterin 2',3'-cyclic phosphate(1-) ⇌ H(+) + 7,8-dihydroneopterin 3'-phosphate(2-) in the intracellular. MNXR1579_i, no gene assigned.
- H(+) + N(2)-formyl-N(1)-(5-phospho-D-ribosyl)glycinamide(2-) + ADP + phosphate ⇌ ATP + formate + N(1)-(5-phospho-D-ribosyl)glycinamide(1-) in the intracellular. glycinamide ribonucleotide transformylase (EC 2.1.2.-), encoded by MetaCyc_GHEX_1181_MONOMER.
- H2O + GTP ⇌ H(+) + formate + 7,8-dihydroneopterin 3'-triphosphate(4-) in the intracellular. GTP 7,8-8,9-dihydrolase (EC 3.5.4.16), encoded by MetaCyc_GHEX_219_MONOMER.
- H(+) + an apo glycine-cleavage complex H protein + lipoate + ATP ⇌ diphosphate(3-) + AMP + a [glycine-cleavage complex H protein] N6-lipoyl-L-lysine in the intracellular. MNXR24114_i (EC 2.7.7.63), encoded by MetaCyc_GHEX_535_MONOMER or MetaCyc_GHEX_1575_MONOMER.
- AMP + a [glycine-cleavage complex H protein] N6-lipoyl-L-lysine ⇌ an apo glycine-cleavage complex H protein + lipoyl-AMP(1-) in the intracellular. MNXR62758_i (EC 2.7.7.63), encoded by MetaCyc_GHEX_535_MONOMER or MetaCyc_GHEX_1575_MONOMER.
- AMP + a [lipoyl-carrier protein] N6-lipoyl-L-lysine ⇌ lipoyl-AMP(1-) + lipoylprotein in the intracellular. MNXR63595_i (EC 2.7.7.63), encoded by MetaCyc_GHEX_535_MONOMER or MetaCyc_GHEX_1575_MONOMER.
- glycine + a [glycine-cleavage complex H protein] N6-lipoyl-L-lysine ⇌ a [glycine-cleavage complex H protein] N6-aminomethyldihydrolipoyl-L-lysine + CO(2) in the intracellular. MNXR20389_i (EC 1.4.4.2), encoded by MetaCyc_GHEX_795_MONOMER or MetaCyc_GHEX_796_MONOMER.
- CO(2) + phosphoenolpyruvate + IDP ⇌ ITP(3-) + oxaloacetate in the intracellular. MNXR62608_i (EC 4.1.1.32), encoded by MetaCyc_GHEX_770_MONOMER.
- (S)-3-methyl-2-oxovalerate + an [apo BCAA dehydrogenase E2 protein] N6-lipoyl-L-lysine ⇌ [lipoamide acyltransferase] N6-S-[2-methylbutanoyl]dihydrolipoyl-L-lysine + CO(2) in the intracellular. MNXR20554_i (EC 1.2.4.4), encoded by MetaCyc_GHEX_1288_MONOMER.
- H(+) + pyruvate + a [pyruvate dehydrogenase E2 protein] N6-lipoyl-L-lysine ⇌ CO(2) + a [pyruvate dehydrogenase E2 protein] N6-S-acetyldihydrolipoyl-L-lysine in the intracellular. MNXR24112_i (EC 1.2.4.1), encoded by MetaCyc_GHEX_1286_MONOMER or MetaCyc_GHEX_1287_MONOMER.
- Thiamine diphosphate + a [pyruvate dehydrogenase E2 protein] N6-S-acetyldihydrolipoyl-L-lysine ⇌ a [pyruvate dehydrogenase E2 protein] N6-lipoyl-L-lysine + 2-Hydroxyethyl-ThPP in the intracellular. MNXR62612_i, encoded by MetaCyc_GHEX_1286_MONOMER or MetaCyc_GHEX_1287_MONOMER.
- a biotinylated [BCCP monomer] + diphosphate(3-) + AMP ⇌ a [biotin-carboxyl-carrier protein monomer] + ATP + biotin in the intracellular. MNXR20176_i (EC 6.3.4.15), encoded by MetaCyc_GHEX_1291_MONOMER or MetaCyc_GHEX_2158_MONOMER or MetaCyc_GHEX_106_MONOMER.
- H(+) + NADH(2-) + an [eIF5A-precursor]-N-(4-aminobutylidene)-lysine ⇌ an [eIF5A-precursor]-deoxyhypusine + NAD(+) in the intracellular. [eIF5A-precursor]-deoxyhypusine:NAD+ oxidoreductase (EC 2.5.1.46), encoded by MetaCyc_GHEX_275_MONOMER.
- H(+) + an [eIF5A-precursor]-deoxyhypusine + propane-1,3-diamine ⇌ spermidine(3+) + an [eIF5A-precursor]-lysine in the intracellular. MNXR19533_i (EC 2.5.1.46), encoded by MetaCyc_GHEX_275_MONOMER.
- an [eIF5A-precursor]-lysine + a [protein]-N-(4-aminobutylidene)-lysine ⇌ a [protein]-L-lysine + an [eIF5A-precursor]-N-(4-aminobutylidene)-lysine in the intracellular. MNXR62977_i, encoded by MetaCyc_GHEX_275_MONOMER.
- H(+) + propane-1,3-diamine + a [protein]-N-(4-aminobutylidene)-lysine ⇌ N-[(E)-4-ammoniobutylidene]propane-1,3-diaminium + a [protein]-L-lysine in the intracellular. MNXR62976_i, encoded by MetaCyc_GHEX_275_MONOMER.
- H(+) + NADH(2-) + N-[(E)-4-ammoniobutylidene]propane-1,3-diaminium ⇌ spermidine(3+) + NAD(+) in the intracellular. spermidine:NAD+ oxidoreductase (EC 2.5.1.46), encoded by MetaCyc_GHEX_275_MONOMER.
- H(+) + NADH(2-) + FMNH2 + dioxygen ⇌ 5,6-dimethylbenzimidazole + D-erythrose 4-phosphate(2-) + unknown + NAD(+) in the intracellular. MNXR23444_i (EC 1.14.99.40), no gene assigned.
- thioredoxin + ribonucleoside diphosphate ⇌ thioredoxin disulfide + H2O + 2'-deoxyribonucleoside diphosphate in the intracellular. 2'-Deoxyribonucleoside diphosphate:oxidized-thioredoxin 2'-oxidoreductase (EC 1.17.4.1), encoded by MetaCyc_GHEX_1246_MONOMER.
- 2 H(+) + acetate + L-selenocysteine zwitterion ⇌ H(+) + O-acetyl-L-serine zwitterion + hydrogen selenide in the intracellular. O3-Acetyl-L-serine acetate-lyase (adding hydrogen sulfide) (EC 2.5.1.47), encoded by MetaCyc_GHEX_2123_MONOMER.
- beta-D-glucose 1-phosphate(2-) ⇌ alpha-D-glucose 1-phosphate(2-) in the intracellular. MNXR37313_i, no gene assigned.
- limit dextrin + alpha-D-glucose 1-phosphate(2-) ⇌ glycogen + phosphate in the intracellular. MNXR61973_i (EC 2.4.1.1), encoded by MetaCyc_GHEX_769_MONOMER.
- H2O + glycogen ⇌ linear maltodextrin in the intracellular. MNXR63227_i (EC 3.2.1.68), no gene assigned.
- H2O + linear maltodextrin ⇌ beta-maltose + alpha-D-glucose in the intracellular. MNXR62564_i (EC 3.2.1.-), encoded by MetaCyc_GHEX_1266_MONOMER.
- starch + H2O ⇌ D-glucopyranose + linear maltodextrin + beta-maltose in the intracellular. MNXR62565_i (EC 3.2.1.-), encoded by MetaCyc_GHEX_900_MONOMER or MetaCyc_GHEX_1804_MONOMER.
- alpha,alpha-trehalose + linear maltodextrin ⇌ a maltooligosyl-trehalose in the intracellular. MNXR61690_i (EC 3.2.1.141), encoded by MetaCyc_GHEX_900_MONOMER or MetaCyc_GHEX_1804_MONOMER.
- linear maltodextrin ⇌ a maltooligosyl-trehalose in the intracellular. MNXR61837_i (EC 5.4.99.15), no gene assigned.
- linear maltodextrin + alpha-D-glucose ⇌ linear maltodextrin + beta-maltose in the intracellular. MNXR62566_i (EC 2.4.1.25), encoded by MetaCyc_GHEX_1372_MONOMER.
- H2O + cyclomaltodextrin ⇌ linear maltodextrin in the intracellular. MNXR61910_i (EC 3.2.1.54), encoded by MetaCyc_GHEX_1266_MONOMER.
- linear maltodextrin + phosphate ⇌ linear maltodextrin + alpha-D-glucose 1-phosphate(2-) in the intracellular. 1,4-alpha-D-Glucan:orthophosphate alpha-D-glucosyltransferase (EC 2.4.1.1), encoded by MetaCyc_GHEX_769_MONOMER.
- a linear malto-oligosaccharide + phosphate ⇌ a linear malto-oligosaccharide + alpha-D-glucose 1-phosphate(2-) in the intracellular. MNXR37560_i (EC 2.4.1.1), encoded by MetaCyc_GHEX_769_MONOMER.
- alpha-maltotriose + alpha-D-glucose 1-phosphate(2-) ⇌ alpha-maltotetraose + phosphate in the intracellular. MNXR39737_i (EC 2.4.1.1), encoded by MetaCyc_GHEX_769_MONOMER.
- H2O + limit dextrin ⇌ alpha-maltotetraose + a debranched limit dextrin in the intracellular. MNXR63884_i (EC 3.2.1.33), encoded by MetaCyc_GHEX_1939_MONOMER.
- beta-D-glucose + a debranched limit dextrin ⇌ a limit dextrin with short branches + H2O in the intracellular. MNXR19762_i (EC 3.2.1.33), encoded by MetaCyc_GHEX_1939_MONOMER.
- limit dextrin ⇌ a limit dextrin with short branches in the intracellular. MNXR63669_i (EC 2.4.1.25), encoded by MetaCyc_GHEX_1372_MONOMER.
- alpha-D-glucose 1-phosphate(2-) ⇌ a debranched limit dextrin + phosphate in the intracellular. MNXR37839_i (EC 2.4.1.1), encoded by MetaCyc_GHEX_769_MONOMER.
- beta-D-glucose + alpha-maltotetraose ⇌ alpha-maltotriose + beta-maltose in the intracellular. MNXR39730_i (EC 2.4.1.25), encoded by MetaCyc_GHEX_1372_MONOMER.
- starch + H2O ⇌ glucose + beta-maltose in the intracellular. MNXR61672_i (EC 3.2.1.1), encoded by MetaCyc_GHEX_900_MONOMER or MetaCyc_GHEX_1804_MONOMER or MetaCyc_GHEX_1443_MONOMER.
- beta-D-glucose + alpha-maltoheptaose ⇌ alpha-maltohexaose + beta-maltose in the intracellular. MNXR39733_i, encoded by MetaCyc_GHEX_1372_MONOMER.
- H2O + alpha-maltotriose ⇌ beta-maltose + alpha-D-glucose in the intracellular. MNXR39720_i (EC 3.2.1.20), encoded by MetaCyc_GHEX_898_MONOMER.
- cyclomaltodextrin ⇌ alpha-D-glucose in the intracellular. MNXR61550_i (EC 2.4.1.19), encoded by MetaCyc_GHEX_1680_MONOMER.
- H2O + alpha-D-glucose ⇌ alpha-maltopentaose + alpha-D-glucose in the intracellular. MNXR61869_i (EC 3.2.1.1), encoded by MetaCyc_GHEX_900_MONOMER or MetaCyc_GHEX_1804_MONOMER or MetaCyc_GHEX_1443_MONOMER.
- H2O + alpha-D-glucose ⇌ alpha-maltohexaose + alpha-D-glucose in the intracellular. MNXR61734_i (EC 3.2.1.1, 3.2.1.98), encoded by MetaCyc_GHEX_900_MONOMER or MetaCyc_GHEX_1804_MONOMER or MetaCyc_GHEX_1443_MONOMER.
- a long-linear glucan + alpha-D-glucose ⇌ a short glucan in the intracellular. MNXR22483_i (EC 2.4.1.25), encoded by MetaCyc_GHEX_1372_MONOMER.
- H2O + a long-linear glucan ⇌ a short glucan in the intracellular. MNXR22480_i (EC 3.2.1.1), encoded by MetaCyc_GHEX_900_MONOMER or MetaCyc_GHEX_1804_MONOMER or MetaCyc_GHEX_1443_MONOMER.
- ADP + alpha-D-glucose ⇌ ADP-D-glucose + alpha-D-glucose in the intracellular. MNXR61972_i (EC 2.4.1.21), encoded by MetaCyc_GHEX_1264_MONOMER.
- H2O + alpha-maltose ⇌ 2 alpha-D-glucose in the intracellular. MNXR14493_i (EC 3.2.1.107, 3.2.1.20, 3.2.1.22, 3.2.1.48, 3.2.1.84), encoded by MetaCyc_GHEX_898_MONOMER.
- H2O + alpha-D-glucose ⇌ alpha-D-glucose + alpha-D-glucose in the intracellular. MNXR62020_i (EC 3.2.1.20), encoded by MetaCyc_GHEX_898_MONOMER.
- phosphate + alpha-D-glucose ⇌ alpha-D-glucose 1-phosphate(2-) + alpha-D-glucose in the intracellular. MNXR63885_i (EC 2.4.1.1), encoded by MetaCyc_GHEX_769_MONOMER.
- alpha-maltotetraose + alpha-D-glucose 1-phosphate(2-) ⇌ glycogen + phosphate in the intracellular. MNXR37145_i (EC 2.4.1.1), encoded by MetaCyc_GHEX_769_MONOMER.
- a long-linear glucan + phosphate ⇌ a long-linear glucan + alpha-D-glucose 1-phosphate(2-) in the intracellular. MNXR37629_i (EC 2.4.1.1), encoded by MetaCyc_GHEX_769_MONOMER.
- a large-branched glucan + H2O ⇌ a long-linear glucan in the intracellular. MNXR22479_i (EC 3.2.1.41), encoded by MetaCyc_GHEX_1270_MONOMER.
- alpha-maltotriose + glucan ⇌ D-glucopyranose + glucan in the intracellular. MNXR62592_i (EC 2.4.1.25), encoded by MetaCyc_GHEX_1372_MONOMER.
- H2O + pullulans ⇌ alpha-maltotriose in the intracellular. MNXR59098_i (EC 3.2.1.135, 3.2.1.41, 3.2.1.54), encoded by MetaCyc_GHEX_1270_MONOMER.
- beta-D-ribose ⇌ aldehydo-D-ribose in the intracellular. MNXR24255_i, no gene assigned.
- H2O + cytidine ⇌ aldehydo-D-ribose + cytosine in the intracellular. MNXR5507_i (EC 3.2.2.-), no gene assigned.
- H2O + ADP ribose 1'',2''-cyclic phosphate ⇌ H(+) + ADP-D-ribose 1''-phosphate(4-) in the intracellular. MNXR21891_i (EC 3.1.4.-), no gene assigned.
- H2O + ADP-D-ribose 1''-phosphate(4-) ⇌ ADP-D-ribose + phosphate in the intracellular. MNXR9408_i (EC 3.1.3.84), no gene assigned.
- ADP + phosphate + succinyl-CoA ⇌ CoA + succinate(2-) + ATP in the intracellular. MNXR64187_i (EC 6.2.1.5), no gene assigned.
- a 3'-terminal unsaturated sugar + a 5'-phosphopolynucleotide ⇌ a DNA containing abasic site in the intracellular. MNXR20028_i (EC 4.2.99.18), encoded by MetaCyc_GHEX_2133_MONOMER.
- a DNA containing pyrimidine dimer + H2O ⇌ a DNA containing abasic site in the intracellular. MNXR61737_i (EC 3.2.2.17), encoded by MetaCyc_GHEX_460_MONOMER.
- a tRNA precursor with a 5' extension ⇌ a single-stranded RNA + an uncharged tRNA in the intracellular. MNXR24308_i (EC 3.1.26.5), encoded by MetaCyc_GHEX_907_MONOMER or MetaCyc_GHEX_989_MONOMER or MetaCyc_GHEX_1262_MONOMER or MetaCyc_GHEX_1971_MONOMER.
- a tRNA precursor with a 5' extension and a short 3' extension ⇌ a single-stranded RNA + a tRNA precursor with a short 3' extension in the intracellular. MNXR19665_i (EC 3.1.26.5), encoded by MetaCyc_GHEX_907_MONOMER or MetaCyc_GHEX_989_MONOMER or MetaCyc_GHEX_1262_MONOMER or MetaCyc_GHEX_1971_MONOMER.
- a DNA segment ⇌ a DNA segment in reverse orientation in the intracellular. MNXR24194_i (EC 5.99.1.-), encoded by MetaCyc_GHEX_2114_MONOMER.
- (S)-methylmalonyl-CoA ⇌ (R)-methylmalonyl-CoA in the intracellular. MNXR62032_i (EC 5.1.99.1), encoded by MetaCyc_GHEX_2072_MONOMER.
- an insertion sequence element IS30 ⇌ an insertion sequence IS30 with integrated transposon in the intracellular. MNXR24206_i (EC 2.7.7.-), encoded by MetaCyc_GHEX_2023_MONOMER.
- H2O + xylotetraose ⇌ beta-D-xylose in the intracellular. MNXR61705_i (EC 3.2.1.37), encoded by MetaCyc_GHEX_1990_MONOMER.
- a prolipoprotein + H2O ⇌ a cleaved lipoprotein signal peptide + lipoprotein in the intracellular. MNXR61799_i (EC 3.4.23.36), encoded by MetaCyc_GHEX_1976_MONOMER.
- H(+) + serine zwitterion + phosphate ⇌ H(+) + O-phosphonatooxyserine(2-) + H2O in the intracellular. MNXR56429_i (EC 3.1.3.3), encoded by MetaCyc_GHEX_1975_MONOMER.
- H(+) + ADP + beta-D-fructofuranose 6-phosphate(2-) ⇌ keto-D-fructose + ATP in the intracellular. MNXR37417_i (EC 2.7.1.4), encoded by MetaCyc_GHEX_1941_MONOMER.
- D-lyxose ⇌ D-ribulose in the intracellular. MNXR61924_i (EC 5.3.1.3), encoded by MetaCyc_GHEX_1940_MONOMER.
- H(+) + alpha-D-galactose 1-phosphate(2-) + ADP ⇌ ATP + alpha-D-galactose in the intracellular. MNXR20373_i (EC 2.7.1.6), encoded by MetaCyc_GHEX_1805_MONOMER.
- adenine + 2'-(5''-triphosphoribosyl)-3'-dephospho-CoA ⇌ ATP + 3'-dephospho-CoA(2-) in the intracellular. ATP:3'-dephospho-CoA 5-triphosphoribosyltransferase (EC 2.7.8.25), encoded by MetaCyc_GHEX_1821_MONOMER.
- H2O + sarcosine + dioxygen ⇌ hydrogen peroxide + methylammonium + glyoxylate in the intracellular. sarcosine:oxygen oxidoreductase (deaminating) (EC 1.4.3.19), encoded by MetaCyc_GHEX_1806_MONOMER or MetaCyc_GHEX_1807_MONOMER.
- H2O + (R)-4-hydroxymandelonitrile beta-D-glucoside ⇌ beta-D-glucose + hydrogen cyanide + 4-hydroxybenzaldehyde in the intracellular. MNXR63102_i (EC 3.2.1.21), encoded by MetaCyc_GHEX_1802_MONOMER.
- beta-D-glucose + a 1,4-β-D-glucan ⇌ a 1,4-β-D-glucan in the intracellular. MNXR19791_i (EC 3.2.1.74), encoded by MetaCyc_GHEX_1802_MONOMER.
- H2O + cis-beta-D-glucosyl-2-hydroxycinnamate ⇌ beta-D-glucose + cis-2-coumarate in the intracellular. MNXR23025_i (EC 3.2.1.21), encoded by MetaCyc_GHEX_1802_MONOMER.
- H2O + linustatin ⇌ beta-D-glucose + linamarin in the intracellular. MNXR63103_i (EC 3.2.1.21), encoded by MetaCyc_GHEX_1802_MONOMER.
- 2 beta-D-glucose ⇌ beta-cellobiose + H2O in the intracellular. cellobiose glucohydrolase (EC 3.2.1.108, 3.2.1.21, 3.2.1.74), encoded by MetaCyc_GHEX_1802_MONOMER.
- H2O + neolinustatin ⇌ beta-D-glucose + lotaustralin in the intracellular. MNXR63104_i (EC 3.2.1.21), encoded by MetaCyc_GHEX_1802_MONOMER.
- beta-D-glucose + a non glucosylated glucose acceptor ⇌ beta-D-glucoside + H2O in the intracellular. MNXR49061_i (EC 3.2.1.21), encoded by MetaCyc_GHEX_1802_MONOMER.
- ATP + cob(I)yrinate a,c-diamide ⇌ adenosylcob(III)yrinate a,c-diamide + triphosphate(4-) in the intracellular. MNXR62102_i (EC 2.5.1.17), encoded by MetaCyc_GHEX_1584_MONOMER.
- an N-acetylglucosaminyl-diphosphodolichol + UMP(2-) ⇌ a dolichyl phosphate + UDP-N-acetyl-alpha-D-glucosamine(2-) in the intracellular. MNXR19592_i (EC 2.7.8.15), encoded by MetaCyc_GHEX_1762_MONOMER.
- cyclomaltodextrin ⇌ starch in the intracellular. MNXR62562_i (EC 2.4.1.19), encoded by MetaCyc_GHEX_1680_MONOMER.
- starch + H2O ⇌ a large-branched glucan in the intracellular. MNXR22478_i (EC 3.2.1.1), encoded by MetaCyc_GHEX_900_MONOMER or MetaCyc_GHEX_1804_MONOMER or MetaCyc_GHEX_1443_MONOMER.
- uracil + an AP(apurinic or apyrimidinic) site created by glycosylic bond cleavage ⇌ a DNA with uracil in the intracellular. MNXR24137_i (EC 3.2.2.27), encoded by MetaCyc_GHEX_1598_MONOMER.
- peptidylproline (ω = 180) ⇌ peptidylproline (ω = 0) in the intracellular. MNXR49336_i (EC 5.2.1.8), encoded by MetaCyc_GHEX_410_MONOMER or MetaCyc_GHEX_1414_MONOMER.
- single-stranded DNA ⇌ a short RNA Segment in the intracellular. MNXR63873_i (EC 2.7.7.-), encoded by MetaCyc_GHEX_766_MONOMER or MetaCyc_GHEX_1297_MONOMER or MetaCyc_GHEX_1298_MONOMER.
- H(+) + UDP + beta-L-arabinose 1-phosphate(2-) ⇌ UDP-L-arabinose(2-) + phosphate in the intracellular. MNXR63330_i (EC 2.7.7.37), encoded by MetaCyc_GHEX_337_MONOMER or MetaCyc_GHEX_690_MONOMER or MetaCyc_GHEX_1225_MONOMER.
- H(+) + alpha-D-hexose 1-phosphate(2-) + ribonucleoside diphosphate ⇌ a nucleotide diphosphate-aldose + phosphate in the intracellular. MNXR57105_i (EC 2.7.7.37), encoded by MetaCyc_GHEX_337_MONOMER or MetaCyc_GHEX_690_MONOMER or MetaCyc_GHEX_1225_MONOMER.
- an AP(apurinic or apyrimidinic) site created by glycosylic bond cleavage ⇌ AP site removed from DNA in the intracellular. MNXR19648_i (EC 3.1.21.2), encoded by MetaCyc_GHEX_1082_MONOMER.
- L-cysteine zwitterion + an L-cysteine desulfurase ⇌ L-alanine zwitterion + an [L-cysteine desulfurase]-S-sulfanyl-L-cysteine in the intracellular. MNXR24160_i (EC 2.8.1.7), encoded by MetaCyc_GHEX_867_MONOMER.
- an L-cysteine desulfurase + S-sulfanyl-[acceptor] ⇌ an [L-cysteine desulfurase]-S-sulfanyl-L-cysteine + a sulfur acceptor in the intracellular. MNXR49618_i, encoded by MetaCyc_GHEX_867_MONOMER.
- H(+) + L-cysteine zwitterion + a sulfur acceptor ⇌ L-alanine zwitterion + S-sulfanyl-[acceptor] in the intracellular. MNXR62633_i (EC 2.8.1.7), encoded by MetaCyc_GHEX_867_MONOMER.
- L-cysteine zwitterion + a [ThiI sulfur-carrier protein]-L-cysteine ⇌ a [ThiI sulfur-carrier protein]-S-sulfanylcysteine + L-alanine zwitterion in the intracellular. MNXR49832_i (EC 2.8.1.7), encoded by MetaCyc_GHEX_867_MONOMER.
- H(+) + urea + L-canaline ⇌ L-canavanine + H2O in the intracellular. MNXR22554_i (EC 3.5.3.1), encoded by MetaCyc_GHEX_717_MONOMER.
- DNA combined with exogenous DNA to form a recombinational junction ⇌ resolution of recombinational junction formation of two intact strands in the intracellular. MNXR19655_i (EC 3.1.22.4), encoded by MetaCyc_GHEX_677_MONOMER.
- a tRNA pseudouridine55 ⇌ a tRNA uridine55 in the intracellular. MNXR9190_i (EC 5.4.99.25), encoded by MetaCyc_GHEX_639_MONOMER.
- H2O + a tRNA precursor ⇌ mature tRNA + a single-stranded oligoribonucleotide in the intracellular. MNXR61653_i (EC 3.1.26.11), encoded by MetaCyc_GHEX_835_MONOMER.
- H(+) + AMP + 2-ammonio-2-deoxy-D-glucopyranose 6-phosphate(1-) ⇌ 2-ammonio-2-deoxy-D-glucopyranose + ADP in the intracellular. MNXR22218_i (EC 2.7.1.147), encoded by MetaCyc_GHEX_829_MONOMER.
- ATP + double-stranded DNA ⇌ a negatively supercoiled DNA + ADP + phosphate in the intracellular. MNXR61838_i (EC 5.99.1.3), encoded by MetaCyc_GHEX_212_MONOMER or MetaCyc_GHEX_213_MONOMER or MetaCyc_GHEX_724_MONOMER.
- a negatively supercoiled DNA ⇌ a relaxed DNA in the intracellular. MNXR20040_i (EC 5.99.1.2), encoded by MetaCyc_GHEX_744_MONOMER.
- H2O + N-substituted aminoacyl-tRNA ⇌ an N-substituted amino acid + polynucleotide in the intracellular. MNXR61873_i (EC 3.1.1.29), encoded by MetaCyc_GHEX_707_MONOMER.
- H2O + Asn-tRNA(Asn) ⇌ 2 H(+) + L-asparagine zwitterion + tRNA(Asn) in the intracellular. MNXR62606_i (EC 3.1.1.29), encoded by MetaCyc_GHEX_707_MONOMER.
- a tRNA pseudouridine38-40 ⇌ a tRNA uridine38-40 in the intracellular. MNXR48354_i (EC 5.4.99.12), encoded by MetaCyc_GHEX_706_MONOMER or MetaCyc_GHEX_653_MONOMER.
- 7-cyano-7-deazaguanine + guanine at position 15 of an archaeal tRNA ⇌ preQ0 at position 15 of an archaeal tRNA + guanine in the intracellular. MNXR21947_i (EC 2.4.2.-), encoded by MetaCyc_GHEX_390_MONOMER.
- H2O + nucleoside 3'-phosphate ⇌ ribonucleoside + phosphate in the intracellular. 3'-Ribonucleotide phosphohydrolase (EC 3.1.3.31, 3.1.3.6), encoded by MetaCyc_GHEX_423_MONOMER.
- H(+) + an aminated amine donor + vanillin ⇌ vanillylamine + a deaminated amine donor in the intracellular. MNXR63637_i (EC 2.6.1.-), encoded by MetaCyc_GHEX_308_MONOMER.
- H(+) + GMP(3-) + adenosylcobalamin 5'-phosphate ⇌ adenosylcobinamide-GDP + alpha-ribazole 5'-phosphate(2-) in the intracellular. MNXR11325_i (EC 2.7.8.26), encoded by MetaCyc_GHEX_304_MONOMER.
- H2O + adenosylcobinamide ⇌ 1-amino-propan-2-ol + adenosylcobyrate in the intracellular. MNXR30633_i (EC 3.5.1.90), encoded by MetaCyc_GHEX_298_MONOMER.
- H2O + phosphatidylglycerophosphate (1-octadecenoyl(9Z), 2-palmitoyl) ⇌ phosphate + 1-18:1-2-16:0-phosphatidylglycerol in the intracellular. MNXR62919_i (EC 3.1.3.27), encoded by MetaCyc_GHEX_171_MONOMER.
- 3 H(+) + flavin mononucleotide + 2 cob(I)yrinate a,c-diamide ⇌ FMNH2 + 2 cob(II)yrinic acid a,c diamide(4-) in the intracellular. MNXR62101_i (EC 1.16.8.1), no gene assigned.
- H2O + adenosylcobalamin 5'-phosphate ⇌ adenosylcobalamin + phosphate in the intracellular. MNXR9339_i (EC 3.1.3.73), encoded by MetaCyc_GHEX_305_MONOMER.
- crotonoyl-CoA(4-) + a reduced electron-transfer flavoprotein ⇌ an oxidized electron-transfer flavoprotein + butanoyl-CoA in the intracellular. MNXR20180_i (EC 1.3.8.1), no gene assigned.
- H2O + a protein-L-tyrosine phosphate ⇌ a [protein]-L-tyrosine + phosphate in the intracellular. MNXR20666_i (EC 3.1.3.48), encoded by MetaCyc_GHEX_2006_MONOMER.
- ATP + protein polypeptide chain ⇌ a phosphoprotein + ADP in the intracellular. ATP:protein phosphotransferase (EC 2.7.1.13, 2.7.11.1, 2.7.11.10, 2.7.11.11, 2.7.11.12, 2.7.11.13, 2.7.11.17, 2.7.11.21, 2.7.11.22, 2.7.11.24, 2.7.11.25, 2.7.11.30, 2.7.11.8, 2.7.11.9, 2.7.12.1, 2.7.12.2), encoded by MetaCyc_GHEX_15_MONOMER or MetaCyc_GHEX_18_MONOMER or MetaCyc_GHEX_25_MONOMER or MetaCyc_GHEX_32_MONOMER or MetaCyc_GHEX_270_MONOMER or MetaCyc_GHEX_328_MONOMER or MetaCyc_GHEX_1561_MONOMER or MetaCyc_GHEX_1757_MONOMER.
- H2O + a protein L-serine phosphate ⇌ a [protein]-L-serine + phosphate in the intracellular. MNXR24087_i (EC 3.1.3.-), encoded by MetaCyc_GHEX_21_MONOMER.
- glycine + L-tyrosine zwitterion + L-aspartate(1-) + L-lysinium(1+) + L-threonine zwitterion + L-isoleucine zwitterion + L-leucine zwitterion + L-valine zwitterion + L-argininium(1+) + L-asparagine zwitterion + glutamate(1-) + L-glutamine zwitterion + L-proline + L-histidine zwitterion + L-alanine zwitterion + L-serine + L-cysteine zwitterion + L-methionine zwitterion + L-phenylalanine + L-tryptophan zwitterion + AMP + GMP(3-) + CMP + UMP(2-) + dAMP + dGMP(2-) + dCMP(2-) + dTMP + glycogen + ATP → ADP + phosphate + biomass in the biomass. BIOMASS_REACTION, no gene assigned.
- polypeptide ⇌ 2 polypeptide in the intracellular. MNXR19827_i (EC 3.4.11.-, 3.4.11.2, 3.4.21.-), encoded by MetaCyc_GHEX_1671_MONOMER.
- 2-oxohept-3-enedioate ⇌ 2-oxohept-3-enedioate in the intracellular. MNXR15570_i (EC 5.3.3.-), encoded by MetaCyc_GHEX_1428_MONOMER.
- a glucosylated glycogenin + UDP ⇌ a glucosylated glycogenin + UDP-D-glucose(2-) in the intracellular. MNXR63367_i (EC 2.4.1.11), encoded by MetaCyc_GHEX_1264_MONOMER.
- H2O + dADP + an oxidized NrdH glutaredoxin-like protein ⇌ ADP + a reduced NrdH glutaredoxin-like protein in the intracellular. MNXR63987_i (EC 1.17.4.-), no gene assigned.
- CDP + an oxidized NrdH glutaredoxin-like protein ⇌ H2O + dCDP + a reduced NrdH glutaredoxin-like protein in the intracellular. MNXR62119_i (EC 1.17.4.-), no gene assigned.
- UDP + a reduced NrdH glutaredoxin-like protein ⇌ H2O + dUDP + an oxidized NrdH glutaredoxin-like protein in the intracellular. MNXR63986_i (EC 1.17.4.-), no gene assigned.